Pantothenate and CoA biosynthesis - Ehrlichia ruminantium Gardel
KEGG pathway erg00770
Organism: Ehrlichia ruminantium Gardel (Prokaryotes > Bacteria > Alphaproteobacteria > Ehrlichia)
The steps and any description are KEGG's general ones. This genome's genes are matched to them by orthology.
Class: Metabolism > Metabolism of cofactors and vitamins

## Coenzyme A biosynthesis, pantothenate => CoA (module M00120, partly present)
Step 1: Pantothenate => D-4'-Phosphopantothenate. ATP + Pantothenate <=> ADP + D-4'-Phosphopantothenate (R03018, EC 2.7.1.33). Catalysed by type III pantothenate kinase: ERGA_CDS_01740.
Step 2: D-4'-Phosphopantothenate => (R)-4'-Phosphopantothenoyl-L-cysteine. CTP + D-4'-Phosphopantothenate + L-Cysteine <=> CMP + Diphosphate + (R)-4'-Phosphopantothenoyl-L-cysteine (R04231, EC 6.3.2.5). Catalysed by phosphopantothenate---cysteine ligase (CTP): dfp (ERGA_CDS_06560).
Step 3: (R)-4'-Phosphopantothenoyl-L-cysteine => Pantetheine 4'-phosphate. Reaction R03269. No gene is listed for this step.
Step 4: Pantetheine 4'-phosphate <=> Dephospho-CoA. ATP + Pantetheine 4'-phosphate <=> Diphosphate + Dephospho-CoA (R03035, EC 2.7.7.3). Catalysed by pantetheine-phosphate adenylyltransferase: coaD (ERGA_CDS_03490).
Step 5: Dephospho-CoA => CoA. ATP + Dephospho-CoA <=> ADP + CoA (R00130, EC 2.7.1.24). Catalysed by dephospho-CoA kinase: coaE (ERGA_CDS_02960).

## Further reactions
* CoA + Apo-[acyl-carrier protein] => Acyl-carrier protein + Adenosine 3',5'-bisphosphate. CoA + Apo-[acyl-carrier protein] <=> Adenosine 3',5'-bisphosphate + Acyl-carrier protein (R01625, EC 2.7.8.7). Catalysed by holo-[acyl-carrier protein] synthase: acpS (ERGA_CDS_03460).
* Pantetheine => Pantetheine 4'-phosphate. ATP + Pantetheine <=> ADP + Pantetheine 4'-phosphate (R02971, EC 2.7.1.33). Catalysed by type III pantothenate kinase: ERGA_CDS_01740.
* N-((R)-Pantothenoyl)-L-cysteine => (R)-4'-Phosphopantothenoyl-L-cysteine. ATP + N-((R)-Pantothenoyl)-L-cysteine <=> ADP + (R)-4'-Phosphopantothenoyl-L-cysteine (R04391, EC 2.7.1.33). Catalysed by type III pantothenate kinase: ERGA_CDS_01740.
